output_orthofinder_from_CFT073 (PaulineGHG/aucomana): glycolysis II (from fructose 6-phosphate)
Organism: an organism or community that the file does not name
11 reactions and 16 genes.

1. Enolase
   2-phospho-D-glycerate ⇌ H2O + phosphoenolpyruvate  (cytosol)
   Genes: EC042_2978

2. Pyruvate kinase I
   H+ + phosphoenolpyruvate + ADP → pyruvate + ATP  (cytosol)
   Genes: (EC042_1843) or (EC042_2021)

3. Phosphoenolpyruvate synthase
   H2O + ATP + pyruvate ⇌ 2 H+ + phosphate + phosphoenolpyruvate + AMP  (cytosol)
   Genes: EC042_1869

4. Probable phosphoglycerate mutase 2
   2-phospho-D-glycerate ⇌ 3-phospho-D-glycerate  (cytosol)
   Genes: (EC042_3922) or (EC042_4892) or (EC042_0775)

5. Phosphoglycerate kinase
   3-phospho-D-glycerate + ATP ⇌ 3-phospho-D-glyceroyl phosphate + ADP  (cytosol)
   Genes: EC042_3135

6. Glyceraldehyde 3-phosphate dehydrogenase A
   D-glyceraldehyde 3-phosphate + phosphate + NAD+ ⇌ H+ + 3-phospho-D-glyceroyl phosphate + NADH  (cytosol)
   Genes: (EC042_1547) or (EC042_1945)

7. Probable phosphoglycerate mutase 2
   2-phospho-D-glycerate ⇌ 3-phospho-D-glycerate  (cytosol)
   Genes: (EC042_3922) or (EC042_4892) or (EC042_0775)

8. 6-phosphofructokinase isozyme 2
   ATP + β-D-fructofuranose 6-phosphate → H+ + ADP + β-D-fructose 1,6-bisphosphate  (cytosol)
   Genes: (EC042_1888) or (EC042_4290)

9. Fructose-bisphosphate aldolase class II
   β-D-fructose 1,6-bisphosphate ⇌ glycerone phosphate + D-glyceraldehyde 3-phosphate  (cytosol)
   Genes: (EC042_3134) or (EC042_2329)

10. Triosephosphate isomerase
   D-glyceraldehyde 3-phosphate ⇌ glycerone phosphate  (cytosol)
   Genes: EC042_4293

11. Fructose-1,6-bisphosphatase
   β-D-fructose 1,6-bisphosphate + H2O → phosphate + β-D-fructofuranose 6-phosphate  (cytosol)
   Genes: EC042_4710

Genes: EC042_2978, EC042_3922, EC042_4892, EC042_0775, EC042_1888, EC042_4290, EC042_3134, EC042_2329, EC042_4710, EC042_1547, EC042_1945, EC042_1843, EC042_2021, EC042_1869, EC042_3135, EC042_4293